AGORA2 Bacteroides thetaiotaomicron dnLKV9: Valine, leucine, and isoleucine metabolism
Organism: Bacteroides thetaiotaomicron dnLKV9
28 reactions and 20 genes.

1. (2S)-alpha-Leucine 2,3-aminomutase
   L-leucine <-> (3R)-beta-Leucine  (cytosol)
   Genes: C799_RS13565

2. dihydroxy-acid dehydratase (2,3-dihydroxy-3-methylbutanoate), EC 4.2.1.9
   (R)-2,3-Dihydroxy-3-methylbutanoate -> 3-methyl-2-oxobutanoate + Water  (cytosol)
   Genes: 1235785.3.4255.peg

3. 3-methyl-2-oxobutanoate synthase, EC 2.3.3.13, 4.1.3.12
   3-Carboxy-3-hydroxy-4-methylpentanoate + Coenzyme A + proton <-> 3-methyl-2-oxobutanoate + Acetyl-CoA + Water  (cytosol)
   Genes: 1235785.3.2.peg

4. Valine Transaminase, EC 2.6.1.42, 2.6.1.6
   2-Oxoglutarate + L-valine <-> 3-methyl-2-oxobutanoate + L-glutamate  (cytosol)
   Genes: 1235785.3.3994_18.peg

5. Isoleucine Transaminase, EC 2.6.1.42
   2-Oxoglutarate + L-isoleucine <-> 3-methyl-2-oxopentanoate + L-glutamate  (cytosol)
   Genes: 1235785.3.3994_18.peg

6. 2-oxoisovalerate dehydrogenase (acylating; 3-methyl-2-oxopentanoate), EC 1.2.1.25
   3-methyl-2-oxopentanoate + Coenzyme A + Nicotinamide adenine dinucleotide -> 2-methylbutanoyl-CoA(4-) + Carbon dioxide + Nicotinamide adenine dinucleotide - reduced  (cytosol)

7. Leucine Transaminase, EC 2.6.1.42, 2.6.1.6, 2.6.1.67
   2-Oxoglutarate + L-leucine <-> 4-methyl-2-oxopentanoate + L-glutamate  (cytosol)
   Genes: 1235785.3.3994_18.peg

8. 2-oxoisovalerate dehydrogenase (acylating; 4-methyl-2-oxopentaoate), EC 1.2.1.25
   4-methyl-2-oxopentanoate + Coenzyme A + Nicotinamide adenine dinucleotide <-> Carbon dioxide + Isovaleryl-CoA + Nicotinamide adenine dinucleotide - reduced  (cytosol)

9. citramalate synthase
   Acetyl-CoA + Water + Pyruvate -> (R)-2-Methylmalate + Coenzyme A + proton  (cytosol)
   Genes: 1235785.3.5.peg

10. (2R,3S)-3-methylmalate:NAD+ oxidoreductase
   D-erythro-3-Methylmalate + Nicotinamide adenine dinucleotide -> 2-Oxobutanoate + Carbon dioxide + Nicotinamide adenine dinucleotide - reduced  (cytosol)
   Genes: 1235785.3.6.peg

11. (S)-2-Aceto-2-hydroxybutanoate pyruvate-lyase (carboxylating), EC 2.2.1.6
   2-Oxobutanoate + Hydroxy ethyl Thiamin diphosphate <-> (S)-2-Aceto-2-hydroxybutanoate + Thiamine diphosphate  (cytosol)
   Genes: 1235785.3.4256_6.peg or 1235785.3.4257_7.peg

12. (S)-2-Aceto-2-hydroxybutanoate isomerase, EC 1.1.1.86, 5.4.99.3
   (S)-2-Aceto-2-hydroxybutanoate <-> (R)-3-Hydroxy-3-methyl-2-oxopentanoate  (cytosol)
   Genes: (ilvC or C799_RS03075) or (C799_RS03075 or ilvC)

13. (R)-2,3-Dihydroxy-3-methylpentanoate:NADP+ oxidoreductase, EC 1.1.1.86
   (R)-2,3-Dihydroxy-3-methylpentanoate + Nicotinamide adenine dinucleotide phosphate <-> (R)-3-Hydroxy-3-methyl-2-oxopentanoate + proton + Nicotinamide adenine dinucleotide phosphate - reduced  (cytosol)
   Genes: (C799_RS03075 or ilvC) or (ilvC or C799_RS03075)

14. ketol-acid reductoisomerase (2-Acetolactate), EC 1.1.1.86
   (S)-2-Aceto-2-hydroxybutanoate + proton + Nicotinamide adenine dinucleotide phosphate - reduced <-> (R)-2,3-Dihydroxy-3-methylpentanoate + Nicotinamide adenine dinucleotide phosphate  (cytosol)
   Genes: 1235785.3.4259.peg

15. Dihydroxy-acid dehydratase (2,3-dihydroxy-3-methylpentanoate), EC 4.2.1.9
   (R)-2,3-Dihydroxy-3-methylpentanoate -> 3-methyl-2-oxopentanoate + Water  (cytosol)
   Genes: 1235785.3.4255.peg

16. pyruvatethiamin diphosphate acetaldehydetransferase, EC 2.2.1.6
   proton + Pyruvate + Thiamine diphosphate -> Carbon dioxide + Hydroxy ethyl Thiamin diphosphate  (cytosol)
   Genes: C799_RS03090 and (C799_RS03085 or ilvN)

17. 2-Acetolactate pyruvate-lyase (carboxylating), EC 2.2.1.6
   (S)-2-Acetolactate + Thiamine diphosphate <-> Hydroxy ethyl Thiamin diphosphate + Pyruvate  (cytosol)
   Genes: 1235785.3.4256_6.peg or 1235785.3.4257_7.peg

18. 3-isopropylmalate dehydrogenase (EC 1.1.1.85)
   3-Carboxy-2-hydroxy-4-methylpentanoate + Nicotinamide adenine dinucleotide <-> 3-Carboxy-4-methyl-2-oxopentanoate + proton + Nicotinamide adenine dinucleotide - reduced  (cytosol)
   Genes: 1235785.3.6.peg

19. 2-Oxo-4-methyl-3-carboxypentanoate decarboxylation, EC 1.1.1.85
   3-Carboxy-4-methyl-2-oxopentanoate + proton -> 4-methyl-2-oxopentanoate + Carbon dioxide  (cytosol)

20. 3-isopropylmalate dehydratase, EC 4.2.1.33
   3-Carboxy-2-hydroxy-4-methylpentanoate <-> 2-Isopropylmaleate + Water  (cytosol)
   Genes: 1235785.3.3_15.peg or 1235785.3.4_16.peg

21. 2-isopropylmalate hydratase, EC 4.2.1.33
   2-Isopropylmaleate + Water <-> 3-Carboxy-3-hydroxy-4-methylpentanoate  (cytosol)
   Genes: 1235785.3.3_15.peg or 1235785.3.4_16.peg

22. ketol-acid reductoisomerase (2,3-dihydroxy-3-methylbutanoate), EC 1.1.1.86
   (R)-2,3-Dihydroxy-3-methylbutanoate + Nicotinamide adenine dinucleotide phosphate <-> (S)-2-Acetolactate + proton + Nicotinamide adenine dinucleotide phosphate - reduced  (cytosol)
   Genes: 1235785.3.4259.peg

23. (S)-2-Acetolactate isomerase, EC 5.4.99.3, 1.1.1.86
   (S)-2-Acetolactate <-> 2-Oxo-3-hydroxyisovalerate  (cytosol)
   Genes: 1235785.3.4259.peg

24. ketol-acid reductoisomerase (2,3-dihydroxy-3-methylbutanoate), EC 1.1.1.86
   (R)-2,3-Dihydroxy-3-methylbutanoate + Nicotinamide adenine dinucleotide phosphate <-> 2-Oxo-3-hydroxyisovalerate + proton + Nicotinamide adenine dinucleotide phosphate - reduced  (cytosol)
   Genes: 1235785.3.4259.peg

25. Leucine oxidation by gut bacteria
   2 Water + 3 L-leucine -> Carbon dioxide + 2 Isocaproate + Isovalerate, 3-Methylbutanoate + 3 Ammonium  (cytosol)

26. Methylmalonyl Coenzyme A Decarboxylase, EC 4.1.1.9
   proton + (S)-methylmalonyl-CoA(5-) -> Carbon dioxide + Propanoyl-CoA  (cytosol)
   Genes: (C799_RS22090 or C799_RS12385) or C799_RS22075

27. L-Valine carboxy-lyase
   proton + L-valine <-> Carbon dioxide + Isobutylamine  (cytosol)
   Genes: C799_RS05710

28. Valine oxidation by gut bacteria
   4 Water + 5 L-valine -> Carbon dioxide + proton + 6 Isobutyrate, 2-Methylpropanoate + 5 Ammonium  (cytosol)